Path2Models BMID000000141069: Valine, leucine and isoleucine degradation
Organism: Salmonella enterica subsp. arizonae serovar 62:z4,z23:- str. RSK2980
22 reactions and 17 genes.
The model assigns no subsystems; reactions are grouped by the KEGG pathway of their KEGG reaction, so a group may be only a fragment of its pathway. Arrows are two-way because the pipeline did not curate directions.

- CoA + acetoacetyl-CoA(4-) <=> 2 acetyl-CoA(4-) in the intracellular. Acetyl-CoA:acetyl-CoA C-acetyltransferase (EC 2.3.1.16, 2.3.1.9), encoded by SARI_04635.
- CoA + 2-methylacetoacetyl-CoA(4-) <=> acetyl-CoA(4-) + propionyl-CoA(4-) in the intracellular. acetyl-CoA:propanoyl-CoA 2-C-acetyltransferase (EC 2.3.1.16, 2.3.1.9), encoded by SARI_00510 or SARI_03677.
- H2O + 2-methylbut-2-enoyl-CoA <=> (2S,3S)-3-hydroxy-2-methylbutanoyl-CoA(4-) in the intracellular. (2S,3S)-3-Hydroxy-2-methylbutanoyl-CoA hydro-liase (EC 4.2.1.17), encoded by SARI_00511 or SARI_03676.
- H(+) + NADH(2-) + 2-methylacetoacetyl-CoA(4-) <=> (2S,3S)-3-hydroxy-2-methylbutanoyl-CoA(4-) + NAD(+) in the intracellular. (2S,3S)-3-hydroxy-2-methylbutanoyl-CoA:NAD+ oxidoreductase (EC 1.1.1.178, 1.1.1.35), encoded by SARI_00511 or SARI_03676.
- H(+) + NADH(2-) + Enzyme N6-(lipoyl)lysine <=> dihydrolipoylprotein + NAD(+) in the intracellular. enzyme N6-(dihydrolipoyl)lysine:NAD+ oxidoreductase (EC 1.8.1.4), encoded by SARI_02839 or SARI_02211 or SARI_02212 or SARI_02841 or SARI_02842.
- dihydrolipoylprotein + 2-methylbutanoyl-CoA <=> CoA + [Dihydrolipoyllysine-residue (2-methylpropanoyl)transferase] S-(2-methylbutanoyl)dihydrolipoyllysine in the intracellular. (S)-2-methylbutanoyl-CoA:enzyme N6-(dihydrolipoyl)lysine S-(2-methylbutanoyl)transferase (EC 2.3.1.168), encoded by SARI_02839.
- H(+) + [Dihydrolipoyllysine-residue (2-methylpropanoyl)transferase] S-(2-methylbutanoyl)dihydrolipoyllysine + Thiamine diphosphate <=> 2-Methyl-1-hydroxybutyl-TPP + Enzyme N6-(lipoyl)lysine in the intracellular. R07604 (EC 1.2.4.4), encoded by SARI_02839.
- 2 H(+) + (S)-3-methyl-2-oxovalerate + Thiamine diphosphate <=> CO(2) + 2-Methyl-1-hydroxybutyl-TPP in the intracellular. R07603 (EC 1.2.4.4), encoded by SARI_02839.
- 3-hydroxy-2-isobutyrate + NAD(+) <=> H(+) + NADH(2-) + (S)-methylmalonate semialdehyde in the intracellular. 3-Hydroxy-2-methylpropanoate:NAD+ oxidoreductase (EC 1.1.1.31, 1.1.1.35), encoded by SARI_00511 or SARI_03676.
- 2-oxoglutarate + (S)-3-aminoisobutyric acid zwitterion <=> L-glutamate + (S)-methylmalonate semialdehyde in the intracellular. L-3-amino-isobutanoate:2-oxoglutarate aminotransferase (EC 2.6.1.22), encoded by SARI_00181.
- 3-methyl-2-oxobutanoate + L-glutamate <=> L-valine zwitterion + 2-oxoglutarate in the intracellular. L-Valine:2-oxoglutarate aminotransferase (EC 2.6.1.42, 2.6.1.6), encoded by SARI_03749 or SARI_00569 or SARI_03971 or MetaCyc_GH9O_4838_MONOMER.
- 2-oxoglutarate + L-isoleucine zwitterion <=> (S)-3-methyl-2-oxovalerate + L-glutamate in the intracellular. L-Isoleucine:2-oxoglutarate aminotransferase (EC 2.6.1.42, 2.6.1.67), encoded by SARI_03749 or MetaCyc_GH9O_4838_MONOMER.
- H2O + L-isoleucine zwitterion + dioxygen <=> NH4(+) + hydrogen peroxide + (S)-3-methyl-2-oxovalerate in the intracellular. L-Isoleucine:oxygen oxidoreductase (deaminating) (EC 1.4.3.2), encoded by SARI_03749.
- H(+) + NADH(2-) + NH4(+) + 4-methyl-2-oxopentanoate <=> L-leucine zwitterion + H2O + NAD(+) in the intracellular. L-leucine:NAD+ oxidoreductase (deaminating) (EC 1.4.1.9), encoded by SARI_03749.
- 4-methyl-2-oxopentanoate + L-glutamate <=> L-leucine zwitterion + 2-oxoglutarate in the intracellular. L-Leucine:2-oxoglutarate aminotransferase (EC 2.6.1.42, 2.6.1.6, 2.6.1.67), encoded by SARI_03749 or MetaCyc_GH9O_4838_MONOMER.
- H(+) + NADH(2-) + NH4(+) + 3-methyl-2-oxobutanoate <=> L-valine zwitterion + H2O + NAD(+) in the intracellular. L-Valine:NAD+ oxidoreductase(deaminating) (EC 1.4.1.23, 1.4.1.9), encoded by SARI_00569 or SARI_03749 or SARI_03971.
- succinyl-CoA(5-) <=> (R)-methylmalonyl-CoA(5-) in the intracellular. (R)-Methylmalonyl-CoA CoA-carbonylmutase (EC 5.4.99.2), encoded by SARI_04585.
- H2O + methacrylyl-CoA <=> (S)-3-hydroxyisobutyryl-CoA in the intracellular. (S)-3-Hydroxyisobutyryl-CoA hydro-lyase (EC 4.2.1.17), encoded by SARI_00511 or SARI_03676.
- AH2 + methacrylyl-CoA <=> isobutyryl-CoA + an oxidized electron acceptor in the intracellular. 2-methylpropanoyl-CoA:(acceptor) 2,3-oxidoreductase (EC 1.3.8.1, 1.3.8.7, 1.3.99.-, 1.3.99.12), encoded by SARI_02573.
- AH2 + 2-methylbut-2-enoyl-CoA <=> 2-methylbutanoyl-CoA + an oxidized electron acceptor in the intracellular. (S)-2-methylbutanoyl-CoA:acceptor 2,3-oxidoreductase (EC 1.3.8.1, 1.3.8.7, 1.3.99.12, 1.3.99.2, 1.3.99.3), encoded by SARI_02573.
- H(+) + isovaleryl-CoA + FAD <=> H(+) + FADH2 + 3-methylbut-2-enoyl-CoA in the intracellular. 3-methylbutanoyl-CoA:(acceptor) 2,3-oxidoreductase (EC 1.3.8.4, 1.3.8.7, 1.3.99.10, 1.3.99.3), encoded by SARI_02573.
- H2O + 3-methylbut-2-enoyl-CoA <=> 3-hydroxyisovaleryl-CoA in the intracellular. 3-Hydroxyisopentyl-CoA hydro-lyase (EC 4.2.1.17), encoded by SARI_00511 or SARI_03676.